AGORA2 Escherichia coli 3006: Propanoate metabolism
Organism: Escherichia coli 3006
19 reactions and 33 genes.

1. 2-Hydroxybutyrate:NAD+ Oxidoreductase (2HBO), EC 1.1.1.27
   2-Hydroxybutyrate + Nicotinamide adenine dinucleotide ⇌ 2-Oxobutanoate + proton + Nicotinamide adenine dinucleotide - reduced  (cytosol)
   Genes: EC3006_RS04310
   Rhea 36374; KEGG R01000; MetaNetX MNXR94796

2. 2-Oxobutanoate formate lyase (OBTFL), EC 2.3.1.54
   2-Oxobutanoate + Coenzyme A → Formate + Propanoyl-CoA  (cytosol)
   Genes: (EC3006_RS02665 or EC3006_RS06785 or EC3006_RS18885) or EC3006_RS06785
   MetaNetX MNXR3938

3. Acylyl-CoA reductase (ACOAR)
   proton + Nicotinamide adenine dinucleotide phosphate - reduced + acryloyl-CoA(4-) ⇌ Nicotinamide adenine dinucleotide phosphate + Propanoyl-CoA  (cytosol)
   Genes: WP_001281383.1

4. 2-Methylcitrate Synthase (MCITS), EC 2.3.3.5
   Water + Oxaloacetate + Propanoyl-CoA → 2-methylcitrate(3-) + Coenzyme A + proton  (cytosol)
   Genes: (WP_001285927.1 or EC3006_RS21200) or EC3006_RS02395
   Rhea 23783; KEGG R00931; MetaNetX MNXR101417

5. 2-methylcitrate dehydratase (MCITD), EC 4.2.1.79
   2-methylcitrate(3-) → (Z)-but-2-ene-1,2,3-tricarboxylate + Water  (cytosol)
   Genes: WP_001275861.1 or EC3006_RS21195
   MetaNetX MNXR33677

6. 2-methylisocitrate dehydratase (MICITD), EC 4.2.1.99
   (Z)-but-2-ene-1,2,3-tricarboxylate + Water → (2S,3R)-3-hydroxybutane-1,2,3-tricarboxylate  (cytosol)

7. methylisocitrate lyase (MCITL2), EC 4.1.3.30
   (2S,3R)-3-hydroxybutane-1,2,3-tricarboxylate ⇌ Pyruvate + Succinate  (cytosol)
   Genes: EC3006_RS21205 or WP_000052206.1
   MetaNetX MNXR3442

8. Malonyl CoA pyruvate carboxytransferase (MALCOAPYRCT)
   Malonyl-CoA + Pyruvate ⇌ Acetyl-CoA + Oxaloacetate  (cytosol)
   Genes: EC3006_RS01300
   MetaNetX MNXR14578

9. Acetate--acrylate CoA-transferase (ACRYLCOAT)
   Acetyl-CoA + acrylate ⇌ Acetate + acryloyl-CoA(4-)  (cytosol)
   Genes: WP_000106758.1

10. S 2 Methyl 3 oxopropanoyl CoA pyruvate carboxyltransferase (PYRCT)
   (S)-methylmalonyl-CoA(5-) + Pyruvate ⇌ Oxaloacetate + Propanoyl-CoA  (cytosol)
   Genes: EC3006_RS01300
   MetaNetX MNXR84576

11. Propanoyl-CoA:acetyl-CoA C-acyltransferase (PPCOACAT)
   choloyl-CoA(4-) + Propanoyl-CoA ⇌ 3alpha,7alpha,12alpha-trihydroxy-24-oxo-5beta-cholestan-26-oyl-CoA(4-) + Coenzyme A  (cytosol)
   Genes: WP_001335915.1 or EC3006_RS21155

12. Phosphate acetyltransferase (PTA2), EC 2.3.1.8
   hydrogenphosphate + Propanoyl-CoA → Coenzyme A + Propanoyl phosphate  (cytosol)
   Genes: WP_000086722.1 or EC3006_RS10855
   MetaNetX MNXR4501

13. Propionate kinase (PPAKr), EC 2.7.2.1
   ADP + Propanoyl phosphate ⇌ ATP + Propionate  (cytosol)
   Genes: (WP_000095707.1 or EC3006_RS10860 or EC3006_RS06780) or (EC3006_RS06780 or WP_001295545.1) or (EC3006_RS06780 or WP_001295545.1)
   MetaNetX MNXR4375

14. Acetate Coenzyme A Ligase (ADP-Forming) (ACCOAL), EC 6.2.1.13
   ATP + Coenzyme A + Propionate → ADP + hydrogenphosphate + Propanoyl-CoA  (cytosol)
   Genes: (EC3006_RS02120 or WP_000078238.1) and (EC3006_RS21190 or WP_000010278.1)
   MetaNetX MNXR95221

15. Acetyl Coenzyme A Synthase (Propionate) (ACS2), EC 6.2.1.17
   ATP + Coenzyme A + Propionate → AMP + Propanoyl-CoA + Diphosphate  (cytosol)
   Genes: EC3006_RS21190 or WP_000010278.1
   MetaNetX MNXR95222

16. 3-Hydroxypropionate Dehydrogenase (3HPPD), EC 1.1.1.59
   3-hydroxypropionate + Nicotinamide adenine dinucleotide ⇌ proton + 3-oxopropanoate + Nicotinamide adenine dinucleotide - reduced  (cytosol)
   Genes: EC3006_RS14900
   MetaNetX MNXR161

17. 3-Oxopropanoate:NADP+ oxidoreductase (decarboxylating, CoA-acetylating) (MMSAD5)
   Coenzyme A + 3-oxopropanoate + Nicotinamide adenine dinucleotide phosphate ⇌ proton + Malonyl-CoA + Nicotinamide adenine dinucleotide phosphate - reduced  (cytosol)
   Genes: EC3006_RS05250 or WP_000799956.1
   MetaNetX MNXR8994

18. Acetoacetyl Coenzyme A:Acetate Coa-Transferase (AACOAT), EC 6.2.1.16
   Acetoacetate + ATP + Coenzyme A → Acetoacetyl-CoA + AMP + Diphosphate  (cytosol)
   Genes: unknown gene and (EC3006_RS13630 or WP_000954315.1)
   Rhea 16120; KEGG R01357; MetaNetX MNXR95136

19. Methylmalonyl-CoA mutase (MMM2r), EC 5.4.99.2
   Succinyl-CoA ⇌ (R)-methylmalonyl-CoA(5-)  (cytosol)
   Genes: EC3006_RS07660 or WP_000073250.1
   MetaNetX MNXR3604